Pathway: Metabolic pathways - Nocardiopsis akebiae (part 1 of 8)
KEGG pathway nake01100
Organism: Nocardiopsis akebiae (Prokaryotes > Bacteria > Actinomycetota > Nocardiopsis)
Genes are placed on KEGG's reference pathway by orthology. The organism may not use every step.
Class: Pathway map

## Citrate cycle (TCA cycle, Krebs cycle) (module M00009, complete in this genome)
1. Acetyl-CoA + Oxaloacetate <=> Citrate. Citrate + CoA <=> Acetyl-CoA + H2O + Oxaloacetate (R00351, EC 2.3.3.1). Catalysed by citrate synthase: KGD83_02960.
2. Citrate <=> Isocitrate. Citrate <=> cis-Aconitate + H2O (R01325, EC 4.2.1.3). Catalysed by aconitate hydratase: acnA (KGD83_11270), KGD83_27090. Then: Isocitrate <=> cis-Aconitate + H2O (R01900, EC 4.2.1.3). Catalysed by aconitate hydratase: acnA, KGD83_27090. Alternatively: Citrate <=> Isocitrate (R01324, EC 4.2.1.3). Catalysed by aconitate hydratase: acnA, KGD83_27090.
3. Isocitrate <=> 2-Oxoglutarate. Isocitrate + NADP+ <=> Oxalosuccinate + NADPH + H+ (R01899, EC 1.1.1.42). Catalysed by isocitrate dehydrogenase: KGD83_05430. Then: Oxalosuccinate <=> 2-Oxoglutarate + CO2 (R00268, EC 1.1.1.42). Catalysed by isocitrate dehydrogenase: KGD83_05430. Alternatively: Isocitrate + NADP+ <=> 2-Oxoglutarate + CO2 + NADPH + H+ (R00267, EC 1.1.1.42). Catalysed by isocitrate dehydrogenase: KGD83_05430.
4. 2-Oxoglutarate + Enzyme N6-(lipoyl)lysine => [Dihydrolipoyllysine-residue succinyltransferase] S-succinyldihydrolipoyllysine. 2-Oxoglutarate + Thiamin diphosphate <=> 3-Carboxy-1-hydroxypropyl-ThPP + CO2 (R00621, EC 1.2.4.2). Catalysed by multifunctional 2-oxoglutarate metabolism enzyme: KGD83_06805. Then: 3-Carboxy-1-hydroxypropyl-ThPP + Enzyme N6-(lipoyl)lysine <=> [Dihydrolipoyllysine-residue succinyltransferase] S-succinyldihydrolipoyllysine + Thiamin diphosphate (R03316, EC 1.2.4.2). Catalysed by multifunctional 2-oxoglutarate metabolism enzyme: KGD83_06805. Alternatively: 2-Oxoglutarate + Enzyme N6-(lipoyl)lysine <=> [Dihydrolipoyllysine-residue succinyltransferase] S-succinyldihydrolipoyllysine + CO2 (R01700, EC 1.2.4.2). Catalysed by multifunctional 2-oxoglutarate metabolism enzyme: KGD83_06805.
5. [Dihydrolipoyllysine-residue succinyltransferase] S-succinyldihydrolipoyllysine => Succinyl-CoA + Enzyme N6-(dihydrolipoyl)lysine. Succinyl-CoA + Enzyme N6-(dihydrolipoyl)lysine <=> CoA + [Dihydrolipoyllysine-residue succinyltransferase] S-succinyldihydrolipoyllysine (R02570, EC 2.3.1.61). Catalysed by multifunctional 2-oxoglutarate metabolism enzyme: KGD83_06805.
6. Enzyme N6-(dihydrolipoyl)lysine <=> Enzyme N6-(lipoyl)lysine. Enzyme N6-(dihydrolipoyl)lysine + NAD+ <=> Enzyme N6-(lipoyl)lysine + NADH + H+ (R07618, EC 1.8.1.4). Catalysed by dihydrolipoyl dehydrogenase: lpdA (KGD83_20885), lpdA (KGD83_28200).
* Alternative to steps 4-5: 2-Oxoglutarate <=> Succinyl-CoA. 2 Reduced ferredoxin + Succinyl-CoA + CO2 + 2 H+ <=> 2 Oxidized ferredoxin + 2-Oxoglutarate + CoA (R01197, EC 1.2.7.11, 1.2.7.3). Catalysed by 2-oxoglutarate/2-oxoacid ferredoxin oxidoreductase subunit alpha: KGD83_26310; 2-oxoglutarate/2-oxoacid ferredoxin oxidoreductase subunit beta: KGD83_26315.
7. Succinyl-CoA <=> Succinate. ATP + Succinate + CoA <=> ADP + Orthophosphate + Succinyl-CoA (R00405, EC 6.2.1.5). Catalysed by succinyl-CoA synthetase alpha subunit: sucD (KGD83_04655), sucD (KGD83_25505); succinyl-CoA synthetase beta subunit: sucC (KGD83_04650), sucC (KGD83_25510).
8. Succinate <=> Fumarate. Quinone + Succinate <=> Hydroquinone + Fumarate (R02164, EC 1.3.5.1). Catalysed by succinate dehydrogenase flavoprotein subunit: KGD83_05570, KGD83_05590; succinate dehydrogenase iron-sulfur subunit: KGD83_05565, KGD83_05595; succinate dehydrogenase cytochrome b subunit: KGD83_05585.
9. Fumarate <=> (S)-Malate. (S)-Malate <=> Fumarate + H2O (R01082, EC 4.2.1.2). Catalysed by fumarate hydratase, class II: KGD83_25270.
10. (S)-Malate <=> Oxaloacetate. (S)-Malate + NAD+ <=> Oxaloacetate + NADH + H+ (R00342, EC 1.1.1.37). Catalysed by malate dehydrogenase: KGD83_21870.

## Pentose phosphate pathway (Pentose phosphate cycle) (module M00004, complete in this genome)
1. beta-D-Glucose 6-phosphate <=> D-Glucono-1,5-lactone 6-phosphate. beta-D-Glucose 6-phosphate + NADP+ <=> D-Glucono-1,5-lactone 6-phosphate + NADPH + H+ (R02736, EC 1.1.1.363, 1.1.1.49). Catalysed by glucose-6-phosphate 1-dehydrogenase: zwf (KGD83_01445), KGD83_10720. Alternatively: beta-D-Glucose 6-phosphate + NAD+ <=> D-Glucono-1,5-lactone 6-phosphate + NADH + H+ (R10907, EC 1.1.1.363). Catalysed by glucose-6-phosphate 1-dehydrogenase: zwf, KGD83_10720.
2. D-Glucono-1,5-lactone 6-phosphate <=> 6-Phospho-D-gluconate. D-Glucono-1,5-lactone 6-phosphate + H2O <=> 6-Phospho-D-gluconate (R02035, EC 3.1.1.31). Catalysed by 6-phosphogluconolactonase: pgl (KGD83_10710).
3. 6-Phospho-D-gluconate <=> D-Ribulose 5-phosphate. 6-Phospho-D-gluconate + NADP+ <=> D-Ribulose 5-phosphate + CO2 + NADPH + H+ (R01528, EC 1.1.1.44). Catalysed by 6-phosphogluconate dehydrogenase: gnd (KGD83_00780). Alternatively: 6-Phospho-D-gluconate + NAD+ <=> D-Ribulose 5-phosphate + CO2 + NADH + H+ (R10221, EC 1.1.1.343). Catalysed by 6-phosphogluconate dehydrogenase: gnd.
4. D-Ribulose 5-phosphate <=> D-Xylulose 5-phosphate (R01529, EC 5.1.3.1). Catalysed by ribulose-phosphate 3-epimerase: rpe (KGD83_21320).
5. From the product of step 3: D-Ribulose 5-phosphate <=> D-Ribose 5-phosphate. D-Ribose 5-phosphate <=> D-Ribulose 5-phosphate (R01056, EC 5.3.1.6). Catalysed by ribose 5-phosphate isomerase B: KGD83_08030.
6. D-Ribose 5-phosphate + D-Xylulose 5-phosphate <=> Sedoheptulose 7-phosphate + D-Glyceraldehyde 3-phosphate. Sedoheptulose 7-phosphate + D-Glyceraldehyde 3-phosphate <=> D-Ribose 5-phosphate + D-Xylulose 5-phosphate (R01641, EC 2.2.1.1). Catalysed by transketolase: KGD83_05215, KGD83_05220, KGD83_10730, KGD83_13075, KGD83_13080.
7. Sedoheptulose 7-phosphate + D-Glyceraldehyde 3-phosphate <=> D-Erythrose 4-phosphate + D-Fructose 6-phosphate (R08575, EC 2.2.1.2). Catalysed by transaldolase: tal (KGD83_10725).
8. D-Erythrose 4-phosphate + D-Xylulose 5-phosphate <=> D-Fructose 6-phosphate + D-Glyceraldehyde 3-phosphate. D-Fructose 6-phosphate + D-Glyceraldehyde 3-phosphate <=> D-Erythrose 4-phosphate + D-Xylulose 5-phosphate (R01067, EC 2.2.1.1). Catalysed by transketolase: KGD83_05215, KGD83_05220, KGD83_10730, KGD83_13075, KGD83_13080.
9. D-Fructose 6-phosphate <=> alpha-D-Glucose 6-phosphate. alpha-D-Glucose 6-phosphate <=> D-Fructose 6-phosphate (R13199, EC 5.3.1.9). Catalysed by glucose-6-phosphate isomerase: pgi (KGD83_12720).
10. alpha-D-Glucose 6-phosphate <=> beta-D-Glucose 6-phosphate (R02739, EC 5.3.1.9). Catalysed by glucose-6-phosphate isomerase: pgi.

## Valine/isoleucine biosynthesis, pyruvate => valine / 2-oxobutanoate => isoleucine (module M00019, complete in this genome)
1. Pyruvate <=> (S)-2-Acetolactate. (S)-2-Acetolactate + CO2 <=> 2 Pyruvate (R00226, EC 2.2.1.6). Catalysed by acetolactate synthase I/II/III large subunit: KGD83_21050, KGD83_24985; acetolactate synthase I/III small subunit: ilvN (KGD83_24980).
2. (S)-2-Acetolactate <=> 3-Hydroxy-3-methyl-2-oxobutanoic acid (R05071, EC 1.1.1.86). Catalysed by ketol-acid reductoisomerase: ilvC (KGD83_24975).
3. 3-Hydroxy-3-methyl-2-oxobutanoic acid => (R)-2,3-Dihydroxy-3-methylbutanoate. (R)-2,3-Dihydroxy-3-methylbutanoate + NADP+ <=> 3-Hydroxy-3-methyl-2-oxobutanoic acid + NADPH + H+ (R04440, EC 1.1.1.86). Catalysed by ketol-acid reductoisomerase: ilvC.
* Alternative to steps 2-3: (S)-2-Acetolactate => (R)-2,3-Dihydroxy-3-methylbutanoate. (R)-2,3-Dihydroxy-3-methylbutanoate + NADP+ <=> (S)-2-Acetolactate + NADPH + H+ (R04439, EC 1.1.1.86). Catalysed by ketol-acid reductoisomerase: ilvC.
4. (R)-2,3-Dihydroxy-3-methylbutanoate <=> 3-Methyl-2-oxobutanoic acid. (R)-2,3-Dihydroxy-3-methylbutanoate <=> 3-Methyl-2-oxobutanoic acid + H2O (R04441, EC 4.2.1.9). Catalysed by dihydroxy-acid dehydratase: ilvD (KGD83_07980).
5. 3-Methyl-2-oxobutanoic acid <=> L-Valine. L-Valine + 2-Oxoglutarate <=> 3-Methyl-2-oxobutanoic acid + L-Glutamate (R01214, EC 2.6.1.42). Catalysed by branched-chain amino acid aminotransferase: KGD83_09250, KGD83_15215, KGD83_24960.
6. New starting compound: 2-Oxobutanoate <=> (S)-2-Aceto-2-hydroxybutanoate. Pyruvate + 2-Oxobutanoate <=> (S)-2-Aceto-2-hydroxybutanoate + CO2 (R08648, EC 2.2.1.6). Catalysed by acetolactate synthase I/II/III large subunit: KGD83_21050, KGD83_24985; acetolactate synthase I/III small subunit: ilvN.
7. (S)-2-Aceto-2-hydroxybutanoate <=> (R)-3-Hydroxy-3-methyl-2-oxopentanoate (R05069, EC 1.1.1.86). Catalysed by ketol-acid reductoisomerase: ilvC.
8. (R)-3-Hydroxy-3-methyl-2-oxopentanoate => (R)-2,3-Dihydroxy-3-methylpentanoate. (R)-2,3-Dihydroxy-3-methylpentanoate + NADP+ <=> (R)-3-Hydroxy-3-methyl-2-oxopentanoate + NADPH + H+ (R05068, EC 1.1.1.86). Catalysed by ketol-acid reductoisomerase: ilvC.
9. (R)-2,3-Dihydroxy-3-methylpentanoate <=> (S)-3-Methyl-2-oxopentanoic acid. (R)-2,3-Dihydroxy-3-methylpentanoate <=> (S)-3-Methyl-2-oxopentanoic acid + H2O (R05070, EC 4.2.1.9). Catalysed by dihydroxy-acid dehydratase: ilvD.
10. (S)-3-Methyl-2-oxopentanoic acid <=> L-Isoleucine. L-Isoleucine + 2-Oxoglutarate <=> (S)-3-Methyl-2-oxopentanoic acid + L-Glutamate (R02199, EC 2.6.1.42). Catalysed by branched-chain amino acid aminotransferase: KGD83_09250, KGD83_15215, KGD83_24960.

## De novo purine biosynthesis, PRPP + glutamine => IMP (module M00048, complete in this genome)
1. 5-Phospho-alpha-D-ribose 1-diphosphate + L-Glutamine <=> 5-Phosphoribosylamine. 5-Phosphoribosylamine + Diphosphate + L-Glutamate <=> L-Glutamine + 5-Phospho-alpha-D-ribose 1-diphosphate + H2O (R01072, EC 2.4.2.14). Catalysed by amidophosphoribosyltransferase: KGD83_03095.
2. 5-Phosphoribosylamine <=> 5'-Phosphoribosylglycinamide. ATP + 5-Phosphoribosylamine + Glycine <=> ADP + Orthophosphate + 5'-Phosphoribosylglycinamide (R04144, EC 6.3.4.13). Catalysed by phosphoribosylamine---glycine ligase: purD (KGD83_01975).
3. 5'-Phosphoribosylglycinamide <=> 5'-Phosphoribosyl-N-formylglycinamide. 10-Formyltetrahydrofolate + 5'-Phosphoribosylglycinamide <=> Tetrahydrofolate + 5'-Phosphoribosyl-N-formylglycinamide (R04325, EC 2.1.2.2). Catalysed by phosphoribosylglycinamide formyltransferase 1: KGD83_05405.
4. 5'-Phosphoribosyl-N-formylglycinamide <=> 2-(Formamido)-N1-(5'-phosphoribosyl)acetamidine. ATP + 5'-Phosphoribosyl-N-formylglycinamide + L-Glutamine + H2O <=> ADP + Orthophosphate + 2-(Formamido)-N1-(5'-phosphoribosyl)acetamidine + L-Glutamate (R04463, EC 6.3.5.3). Catalysed by phosphoribosylformylglycinamidine synthase subunit PurS: purS (KGD83_27965); phosphoribosylformylglycinamidine synthase subunit PurQ / glutaminase: purQ (KGD83_27975); phosphoribosylformylglycinamidine synthase subunit PurL: purL (KGD83_27985).
5. 2-(Formamido)-N1-(5'-phosphoribosyl)acetamidine <=> Aminoimidazole ribotide. ATP + 2-(Formamido)-N1-(5'-phosphoribosyl)acetamidine <=> ADP + Orthophosphate + Aminoimidazole ribotide (R04208, EC 6.3.3.1). Catalysed by phosphoribosylformylglycinamidine cyclo-ligase: KGD83_03090.
6. Aminoimidazole ribotide <=> 5-Carboxyamino-1-(5-phospho-D-ribosyl)imidazole. ATP + Aminoimidazole ribotide + HCO3- <=> ADP + Orthophosphate + 5-Carboxyamino-1-(5-phospho-D-ribosyl)imidazole (R07404, EC 6.3.4.18). Catalysed by 5-(carboxyamino)imidazole ribonucleotide synthase: KGD83_05800.
7. 5-Carboxyamino-1-(5-phospho-D-ribosyl)imidazole <=> 1-(5-Phospho-D-ribosyl)-5-amino-4-imidazolecarboxylate (R07405, EC 5.4.99.18). Catalysed by 5-(carboxyamino)imidazole ribonucleotide mutase: purE (KGD83_05805).
8. 1-(5-Phospho-D-ribosyl)-5-amino-4-imidazolecarboxylate <=> 1-(5'-Phosphoribosyl)-5-amino-4-(N-succinocarboxamide)-imidazole. ATP + 1-(5-Phospho-D-ribosyl)-5-amino-4-imidazolecarboxylate + L-Aspartate <=> ADP + Orthophosphate + 1-(5'-Phosphoribosyl)-5-amino-4-(N-succinocarboxamide)-imidazole (R04591, EC 6.3.2.6). Catalysed by phosphoribosylaminoimidazole-succinocarboxamide synthase: KGD83_01970, KGD83_21760.
9. 1-(5'-Phosphoribosyl)-5-amino-4-(N-succinocarboxamide)-imidazole <=> 1-(5'-Phosphoribosyl)-5-amino-4-imidazolecarboxamide. 1-(5'-Phosphoribosyl)-5-amino-4-(N-succinocarboxamide)-imidazole <=> Fumarate + 1-(5'-Phosphoribosyl)-5-amino-4-imidazolecarboxamide (R04559, EC 4.3.2.2). Catalysed by adenylosuccinate lyase: KGD83_13360.
10. 1-(5'-Phosphoribosyl)-5-amino-4-imidazolecarboxamide <=> 1-(5'-Phosphoribosyl)-5-formamido-4-imidazolecarboxamide. 10-Formyltetrahydrofolate + 1-(5'-Phosphoribosyl)-5-amino-4-imidazolecarboxamide <=> Tetrahydrofolate + 1-(5'-Phosphoribosyl)-5-formamido-4-imidazolecarboxamide (R04560, EC 2.1.2.3). Catalysed by phosphoribosylaminoimidazolecarboxamide formyltransferase / IMP cyclohydrolase: purH (KGD83_05410).
11. 1-(5'-Phosphoribosyl)-5-formamido-4-imidazolecarboxamide <=> IMP. IMP + H2O <=> 1-(5'-Phosphoribosyl)-5-formamido-4-imidazolecarboxamide (R01127, EC 3.5.4.10). Catalysed by phosphoribosylaminoimidazolecarboxamide formyltransferase / IMP cyclohydrolase: purH.

## Glycolysis (Embden-Meyerhof pathway), glucose => pyruvate (module M00001, complete in this genome)
1. alpha-D-Glucose <=> alpha-D-Glucose 6-phosphate. ATP + alpha-D-Glucose <=> ADP + alpha-D-Glucose 6-phosphate (R01786, EC 2.7.1.2). Catalysed by glucokinase: KGD83_09970, KGD83_13790, KGD83_25935. Alternatively: Polyphosphate + alpha-D-Glucose <=> Polyphosphate + alpha-D-Glucose 6-phosphate (R02189, EC 2.7.1.63). Catalysed by polyphosphate glucokinase: KGD83_18390.
2. alpha-D-Glucose 6-phosphate <=> D-Fructose 6-phosphate. Reaction R13199 (pgi), as in step 9 of module M00004.
3. D-Fructose 6-phosphate <=> D-Fructose 1,6-bisphosphate. ATP + D-Fructose 6-phosphate <=> ADP + D-Fructose 1,6-bisphosphate (R00756, EC 2.7.1.11). Catalysed by ATP-dependent phosphofructokinase / diphosphate-dependent phosphofructokinase: KGD83_10010.
4. D-Fructose 1,6-bisphosphate <=> Glycerone phosphate + D-Glyceraldehyde 3-phosphate (R01068, EC 4.1.2.13). Catalysed by fructose-bisphosphate aldolase, class II: fbaA (KGD83_01990), KGD83_13800.
5. Glycerone phosphate <=> D-Glyceraldehyde 3-phosphate. D-Glyceraldehyde 3-phosphate <=> Glycerone phosphate (R01015, EC 5.3.1.1). Catalysed by triosephosphate isomerase (TIM): tpiA (KGD83_10550).
6. D-Glyceraldehyde 3-phosphate <=> 3-Phospho-D-glyceroyl phosphate. D-Glyceraldehyde 3-phosphate + Orthophosphate + NAD+ <=> 3-Phospho-D-glyceroyl phosphate + NADH + H+ (R01061, EC 1.2.1.12). Catalysed by glyceraldehyde 3-phosphate dehydrogenase (phosphorylating): gap (KGD83_10540).
7. 3-Phospho-D-glyceroyl phosphate <=> 3-Phospho-D-glycerate. ATP + 3-Phospho-D-glycerate <=> ADP + 3-Phospho-D-glyceroyl phosphate (R01512, EC 2.7.2.3). Catalysed by phosphoglycerate kinase: KGD83_10545.
8. 3-Phospho-D-glycerate <=> 2-Phospho-D-glycerate. 2-Phospho-D-glycerate <=> 3-Phospho-D-glycerate (R01518, EC 5.4.2.11, 5.4.2.12). Catalysed by 2,3-bisphosphoglycerate-dependent phosphoglycerate mutase: KGD83_03320; 2,3-bisphosphoglycerate-independent phosphoglycerate mutase: gpmI (KGD83_08785).
9. 2-Phospho-D-glycerate <=> Phosphoenolpyruvate. 2-Phospho-D-glycerate <=> Phosphoenolpyruvate + H2O (R00658, EC 4.2.1.11). Catalysed by enolase 1/2/3: eno (KGD83_25465).
10. Phosphoenolpyruvate <=> Pyruvate. ATP + Pyruvate <=> ADP + Phosphoenolpyruvate (R00200, EC 2.7.1.40). Catalysed by pyruvate kinase: pyk (KGD83_09780).

## Heme biosynthesis, plants and bacteria, glutamate => heme (module M00121, complete in this genome)
1. L-Glutamate <=> L-Glutamyl-tRNA(Glu). tRNA(Glu) + L-Glutamate + ATP <=> L-Glutamyl-tRNA(Glu) + Diphosphate + AMP (R05578, EC 6.1.1.17). Catalysed by glutamyl-tRNA synthetase: KGD83_03685, KGD83_24935.
2. L-Glutamyl-tRNA(Glu) <=> (S)-4-Amino-5-oxopentanoate. L-Glutamyl-tRNA(Glu) + NADPH + H+ <=> (S)-4-Amino-5-oxopentanoate + tRNA(Glu) + NADP+ (R04109, EC 1.2.1.70). Catalysed by glutamyl-tRNA reductase: KGD83_03160.
3. (S)-4-Amino-5-oxopentanoate <=> 5-Aminolevulinate. 5-Aminolevulinate <=> (S)-4-Amino-5-oxopentanoate (R02272, EC 5.4.3.8). Catalysed by glutamate-1-semialdehyde 2,1-aminomutase: hemL (KGD83_03215).
4. 5-Aminolevulinate <=> Porphobilinogen. 2 5-Aminolevulinate <=> Porphobilinogen + 2 H2O (R00036, EC 4.2.1.24). Catalysed by porphobilinogen synthase: hemB (KGD83_03175).
5. Porphobilinogen <=> Hydroxymethylbilane. 4 Porphobilinogen + H2O <=> Hydroxymethylbilane + 4 Ammonia (R00084, EC 2.5.1.61). Catalysed by hydroxymethylbilane synthase: hemC (KGD83_03165).
6. Hydroxymethylbilane <=> Uroporphyrinogen III. Hydroxymethylbilane <=> Uroporphyrinogen III + H2O (R03165, EC 4.2.1.75). Catalysed by uroporphyrinogen-III synthase: KGD83_14655; uroporphyrinogen III methyltransferase / synthase: KGD83_03170.
7. Uroporphyrinogen III <=> Coproporphyrinogen III. Uroporphyrinogen III <=> Coproporphyrinogen III + 4 CO2 (R03197, EC 4.1.1.37). Catalysed by uroporphyrinogen decarboxylase: hemE (KGD83_11420).
8. Coproporphyrinogen III <=> Protoporphyrinogen IX. Coproporphyrinogen III + 2 S-Adenosyl-L-methionine <=> Protoporphyrinogen IX + 2 CO2 + 2 L-Methionine + 2 5'-Deoxyadenosine (R06895, EC 1.3.98.3). Catalysed by oxygen-independent coproporphyrinogen III oxidase: KGD83_04725.
9. Protoporphyrinogen IX <=> Protoporphyrin. Protoporphyrinogen IX + 3 Oxygen <=> Protoporphyrin + 3 Hydrogen peroxide (R03222, EC 1.3.3.4). Catalysed by protoporphyrinogen/coproporphyrinogen III oxidase: hemG (KGD83_11430), KGD83_18565. Alternatively: Protoporphyrinogen IX + 3 Quinone <=> Protoporphyrin + 3 Hydroquinone (R09489, EC 1.3.5.3). Catalysed by menaquinone-dependent protoporphyrinogen oxidase: KGD83_20060.
10. Protoporphyrin <=> Heme. Protoporphyrin + Fe2+ <=> Heme + 2 H+ (R00310, EC 4.98.1.1). Catalysed by protoporphyrin/coproporphyrin ferrochelatase: KGD83_11155.

## Histidine biosynthesis, PRPP => histidine (module M00026, complete in this genome)
1. 5-Phospho-alpha-D-ribose 1-diphosphate <=> 1-(5-Phospho-D-ribosyl)-ATP. 1-(5-Phospho-D-ribosyl)-ATP + Diphosphate <=> ATP + 5-Phospho-alpha-D-ribose 1-diphosphate (R01071, EC 2.4.2.17). Catalysed by ATP phosphoribosyltransferase: KGD83_28135.
2. 1-(5-Phospho-D-ribosyl)-ATP <=> Phosphoribosyl-AMP. 1-(5-Phospho-D-ribosyl)-ATP + H2O <=> Phosphoribosyl-AMP + Diphosphate (R04035, EC 3.6.1.31). Catalysed by phosphoribosyl-ATP pyrophosphohydrolase: KGD83_28140.
3. Phosphoribosyl-AMP <=> 5-(5-Phospho-D-ribosylaminoformimino)-1-(5-phosphoribosyl)-imidazole-4-carboxamide. Phosphoribosyl-AMP + H2O <=> 5-(5-Phospho-D-ribosylaminoformimino)-1-(5-phosphoribosyl)-imidazole-4-carboxamide (R04037, EC 3.5.4.19). Catalysed by phosphoribosyl-AMP cyclohydrolase: hisI (KGD83_09685).
4. 5-(5-Phospho-D-ribosylaminoformimino)-1-(5-phosphoribosyl)-imidazole-4-carboxamide <=> N-(5'-Phospho-D-1'-ribulosylformimino)-5-amino-1-(5''-phospho-D-ribosyl)-4-imidazolecarboxamide (R04640, EC 5.3.1.16). Catalysed by phosphoribosyl isomerase A: priA (KGD83_09655).
5. N-(5'-Phospho-D-1'-ribulosylformimino)-5-amino-1-(5''-phospho-D-ribosyl)-4-imidazolecarboxamide <=> D-erythro-1-(Imidazol-4-yl)glycerol 3-phosphate. N-(5'-Phospho-D-1'-ribulosylformimino)-5-amino-1-(5''-phospho-D-ribosyl)-4-imidazolecarboxamide + L-Glutamine <=> D-erythro-1-(Imidazol-4-yl)glycerol 3-phosphate + 1-(5'-Phosphoribosyl)-5-amino-4-imidazolecarboxamide + L-Glutamate (R04558, EC 4.3.2.10). Catalysed by imidazole glycerol-phosphate synthase subunit HisF: hisF (KGD83_09660); imidazole glycerol-phosphate synthase subunit HisH: hisH (KGD83_09650).
6. D-erythro-1-(Imidazol-4-yl)glycerol 3-phosphate <=> 3-(Imidazol-4-yl)-2-oxopropyl phosphate. D-erythro-1-(Imidazol-4-yl)glycerol 3-phosphate <=> 3-(Imidazol-4-yl)-2-oxopropyl phosphate + H2O (R03457, EC 4.2.1.19). Catalysed by imidazoleglycerol-phosphate dehydratase: hisB (KGD83_09640).
7. 3-(Imidazol-4-yl)-2-oxopropyl phosphate <=> L-Histidinol phosphate. L-Histidinol phosphate + 2-Oxoglutarate <=> 3-(Imidazol-4-yl)-2-oxopropyl phosphate + L-Glutamate (R03243, EC 2.6.1.9). Catalysed by histidinol-phosphate aminotransferase: hisC (KGD83_01945), KGD83_07905, KGD83_09635.
8. L-Histidinol phosphate <=> L-Histidinol. L-Histidinol phosphate + H2O <=> L-Histidinol + Orthophosphate (R03013, EC 3.1.3.15). Catalysed by histidinol-phosphatase: hisN (KGD83_06270).
9. L-Histidinol <=> L-Histidinal. L-Histidinol + NAD+ <=> L-Histidinal + NADH + H+ (R03012, EC 1.1.1.23). Catalysed by histidinol dehydrogenase: hisD (KGD83_09630).
10. L-Histidinal <=> L-Histidine. L-Histidinal + H2O + NAD+ <=> L-Histidine + NADH + H+ (R01163, EC 1.1.1.23). Catalysed by histidinol dehydrogenase: hisD.

## Lysine biosynthesis, succinyl-DAP pathway, aspartate => lysine (module M00016, complete in this genome)
1. L-Aspartate <=> 4-Phospho-L-aspartate. ATP + L-Aspartate <=> ADP + 4-Phospho-L-aspartate (R00480, EC 2.7.2.4). Catalysed by aspartate kinase: KGD83_01085.
2. 4-Phospho-L-aspartate <=> L-Aspartate 4-semialdehyde. L-Aspartate 4-semialdehyde + Orthophosphate + NADP+ <=> 4-Phospho-L-aspartate + NADPH + H+ (R02291, EC 1.2.1.11). Catalysed by aspartate-semialdehyde dehydrogenase: KGD83_01090.
3. L-Aspartate 4-semialdehyde <=> (2S,4S)-4-Hydroxy-2,3,4,5-tetrahydrodipicolinate. L-Aspartate 4-semialdehyde + Pyruvate <=> (2S,4S)-4-Hydroxy-2,3,4,5-tetrahydrodipicolinate + H2O (R10147, EC 4.3.3.7). Catalysed by 4-hydroxy-tetrahydrodipicolinate synthase: KGD83_16620, dapA (KGD83_22470).
4. (2S,4S)-4-Hydroxy-2,3,4,5-tetrahydrodipicolinate <=> 2,3,4,5-Tetrahydrodipicolinate. 2,3,4,5-Tetrahydrodipicolinate + NAD+ + H2O <=> (2S,4S)-4-Hydroxy-2,3,4,5-tetrahydrodipicolinate + NADH + H+ (R04198, EC 1.17.1.8). Catalysed by 4-hydroxy-tetrahydrodipicolinate reductase: KGD83_22505. Alternatively: 2,3,4,5-Tetrahydrodipicolinate + NADP+ + H2O <=> (2S,4S)-4-Hydroxy-2,3,4,5-tetrahydrodipicolinate + NADPH + H+ (R04199, EC 1.17.1.8). Catalysed by 4-hydroxy-tetrahydrodipicolinate reductase: KGD83_22505.
5. 2,3,4,5-Tetrahydrodipicolinate <=> N-Succinyl-2-L-amino-6-oxoheptanedioate. Succinyl-CoA + 2,3,4,5-Tetrahydrodipicolinate + H2O <=> CoA + N-Succinyl-2-L-amino-6-oxoheptanedioate (R04365, EC 2.3.1.117). Catalysed by 2,3,4,5-tetrahydropyridine-2,6-dicarboxylate N-succinyltransferase: KGD83_05720.
6. N-Succinyl-2-L-amino-6-oxoheptanedioate <=> N-Succinyl-LL-2,6-diaminoheptanedioate. N-Succinyl-LL-2,6-diaminoheptanedioate + 2-Oxoglutarate <=> N-Succinyl-2-L-amino-6-oxoheptanedioate + L-Glutamate (R04475, EC 2.6.1.17). Catalysed by acetylornithine/N-succinyldiaminopimelate aminotransferase: KGD83_10290; N-succinyldiaminopimelate aminotransferase: KGD83_24615.
7. N-Succinyl-LL-2,6-diaminoheptanedioate <=> LL-2,6-Diaminoheptanedioate. N-Succinyl-LL-2,6-diaminoheptanedioate + H2O <=> Succinate + LL-2,6-Diaminoheptanedioate (R02734, EC 3.5.1.18). Catalysed by succinyl-diaminopimelate desuccinylase: KGD83_05725.
8. LL-2,6-Diaminoheptanedioate <=> meso-2,6-Diaminoheptanedioate (R02735, EC 5.1.1.7). Catalysed by diaminopimelate epimerase: KGD83_22330.
9. meso-2,6-Diaminoheptanedioate <=> L-Lysine. meso-2,6-Diaminoheptanedioate <=> L-Lysine + CO2 (R00451, EC 4.1.1.20). Catalysed by diaminopimelate decarboxylase: lysA (KGD83_24240).

## Cobalamin biosynthesis, cobyrinate a,c-diamide => cobalamin (module M00122, complete in this genome)
1. Cob(II)yrinate a,c diamide <=> Adenosyl cobyrinate a,c diamide. 2 ATP + 2 Cob(II)yrinate a,c diamide + [Reduced NADPH---hemoprotein reductase] <=> 2 Triphosphate + 2 Adenosyl cobyrinate a,c diamide + [Oxidized NADPH---hemoprotein reductase] (R12184, EC 2.5.1.17). Catalysed by cob(I)alamin adenosyltransferase: KGD83_24110; cob(I)alamin adenosyltransferase: cobO (KGD83_17745).
2. Adenosyl cobyrinate a,c diamide <=> Adenosyl cobyrinate hexaamide. Adenosyl cobyrinate a,c diamide + 4 L-Glutamine + 4 ATP + 4 H2O <=> Adenosyl cobyrinate hexaamide + 4 L-Glutamate + 4 Orthophosphate + 4 ADP (R05225, EC 6.3.5.10). Catalysed by adenosylcobyric acid synthase: KGD83_17775.
3. Adenosyl cobyrinate hexaamide <=> Adenosyl cobinamide. ATP + Adenosyl cobyrinate hexaamide + (R)-1-Aminopropan-2-ol <=> ADP + Orthophosphate + Adenosyl cobinamide (R07302, EC 6.3.1.10). Catalysed by adenosylcobinamide-phosphate synthase: KGD83_07855.
4. Adenosyl cobinamide <=> Adenosyl cobinamide phosphate. Adenosyl cobinamide + ATP <=> Adenosyl cobinamide phosphate + ADP (R05221, EC 2.7.1.156). Catalysed by adenosylcobinamide kinase / adenosylcobinamide-phosphate guanylyltransferase: KGD83_20870. Alternatively: Adenosyl cobinamide + GTP <=> Adenosyl cobinamide phosphate + GDP (R06558, EC 2.7.1.156). Catalysed by adenosylcobinamide kinase / adenosylcobinamide-phosphate guanylyltransferase: KGD83_20870.
* Alternative to steps 3-4: Adenosyl cobyrinate hexaamide <=> Adenosyl cobinamide phosphate. Adenosyl cobyrinate hexaamide + D-1-Aminopropan-2-ol O-phosphate + ATP <=> Adenosyl cobinamide phosphate + ADP + Orthophosphate (R06529, EC 6.3.1.10). Catalysed by adenosylcobinamide-phosphate synthase: KGD83_07855.
5. Adenosyl cobinamide phosphate <=> Adenosine-GDP-cobinamide. Adenosyl cobinamide phosphate + GTP <=> Adenosine-GDP-cobinamide + Diphosphate (R05222, EC 2.7.7.62). Catalysed by adenosylcobinamide kinase / adenosylcobinamide-phosphate guanylyltransferase: KGD83_20870.
6. New starting compound: Dimethylbenzimidazole <=> N1-(5-Phospho-alpha-D-ribosyl)-5,6-dimethylbenzimidazole. Nicotinate D-ribonucleotide + Dimethylbenzimidazole <=> Nicotinate + N1-(5-Phospho-alpha-D-ribosyl)-5,6-dimethylbenzimidazole + H+ (R04148, EC 2.4.2.21). Catalysed by nicotinate-nucleotide--dimethylbenzimidazole phosphoribosyltransferase: cobT (KGD83_07910).
7. N1-(5-Phospho-alpha-D-ribosyl)-5,6-dimethylbenzimidazole <=> alpha-Ribazole. N1-(5-Phospho-alpha-D-ribosyl)-5,6-dimethylbenzimidazole + H2O <=> alpha-Ribazole + Orthophosphate (R04594, EC 3.1.3.73). Catalysed by ribonuclease H / adenosylcobalamin/alpha-ribazole phosphatase: KGD83_11085.
8. Adenosine-GDP-cobinamide + alpha-Ribazole <=> Cobamide coenzyme. Cobamide coenzyme + GMP <=> Adenosine-GDP-cobinamide + alpha-Ribazole (R05223, EC 2.7.8.26). Catalysed by adenosylcobinamide-GDP ribazoletransferase: KGD83_20875.

## Riboflavin biosynthesis, plants and bacteria, GTP => riboflavin/FMN/FAD (module M00125, complete in this genome)
1. GTP <=> 2,5-Diamino-6-(5-phospho-D-ribosylamino)pyrimidin-4(3H)-one. GTP + 4 H2O <=> Formate + 2,5-Diamino-6-(5-phospho-D-ribosylamino)pyrimidin-4(3H)-one + 2 Orthophosphate (R00425, EC 3.5.4.25). Catalysed by 3,4-dihydroxy 2-butanone 4-phosphate synthase / GTP cyclohydrolase II: KGD83_21305.
2. 2,5-Diamino-6-(5-phospho-D-ribosylamino)pyrimidin-4(3H)-one <=> 5-Amino-6-(5'-phosphoribosylamino)uracil. 2,5-Diamino-6-(5-phospho-D-ribosylamino)pyrimidin-4(3H)-one + H2O <=> 5-Amino-6-(5'-phosphoribosylamino)uracil + Ammonia (R03459, EC 3.5.4.26). Catalysed by diaminohydroxyphosphoribosylaminopyrimidine deaminase / 5-amino-6-(5-phosphoribosylamino)uracil reductase: KGD83_21885.
3. 5-Amino-6-(5'-phosphoribosylamino)uracil <=> 5-Amino-6-(5'-phospho-D-ribitylamino)uracil. 5-Amino-6-(5'-phospho-D-ribitylamino)uracil + NADP+ <=> 5-Amino-6-(5'-phosphoribosylamino)uracil + NADPH + H+ (R03458, EC 1.1.1.193). Catalysed by diaminohydroxyphosphoribosylaminopyrimidine deaminase / 5-amino-6-(5-phosphoribosylamino)uracil reductase: KGD83_21885.
4. 5-Amino-6-(5'-phospho-D-ribitylamino)uracil <=> 5-Amino-6-(1-D-ribitylamino)uracil. 5-Amino-6-(5'-phospho-D-ribitylamino)uracil + H2O <=> 5-Amino-6-(1-D-ribitylamino)uracil + Orthophosphate (R07280, EC 3.1.3.104). Catalysed by FMN hydrolase / 5-amino-6-(5-phospho-D-ribitylamino)uracil phosphatase: KGD83_08975.
5. New starting compound: D-Ribulose 5-phosphate <=> L-3,4-Dihydroxybutan-2-one 4-phosphate. D-Ribulose 5-phosphate <=> L-3,4-Dihydroxybutan-2-one 4-phosphate + Formate (R07281, EC 4.1.99.12). Catalysed by 3,4-dihydroxy 2-butanone 4-phosphate synthase / GTP cyclohydrolase II: KGD83_21305.
6. 5-Amino-6-(1-D-ribitylamino)uracil + L-3,4-Dihydroxybutan-2-one 4-phosphate <=> 6,7-Dimethyl-8-(D-ribityl)lumazine. 5-Amino-6-(1-D-ribitylamino)uracil + L-3,4-Dihydroxybutan-2-one 4-phosphate <=> 6,7-Dimethyl-8-(D-ribityl)lumazine + 2 H2O + Orthophosphate (R04457, EC 2.5.1.78). Catalysed by 6,7-dimethyl-8-ribityllumazine synthase: KGD83_21300.
7. 6,7-Dimethyl-8-(D-ribityl)lumazine <=> Riboflavin. 2 6,7-Dimethyl-8-(D-ribityl)lumazine <=> Riboflavin + 5-Amino-6-(1-D-ribitylamino)uracil (R00066, EC 2.5.1.9). Catalysed by riboflavin synthase: KGD83_21310.
8. Riboflavin <=> FMN. ATP + Riboflavin <=> ADP + FMN (R00549, EC 2.7.1.26). Catalysed by riboflavin kinase / FMN adenylyltransferase: KGD83_07265.
9. FMN <=> FAD. ATP + FMN <=> Diphosphate + FAD (R00161, EC 2.7.7.2). Catalysed by riboflavin kinase / FMN adenylyltransferase: KGD83_07265.

## Leucine degradation, leucine => acetoacetate + acetyl-CoA (module M00036, complete in this genome)
1. L-Leucine <=> 4-Methyl-2-oxopentanoate. L-Leucine + 2-Oxoglutarate <=> 4-Methyl-2-oxopentanoate + L-Glutamate (R01090, EC 2.6.1.42). Catalysed by branched-chain amino acid aminotransferase: KGD83_09250, KGD83_15215, KGD83_24960.
2. 4-Methyl-2-oxopentanoate + Enzyme N6-(lipoyl)lysine => [Dihydrolipoyllysine-residue (2-methylpropanoyl)transferase] S-(3-methylbutanoyl)dihydrolipoyllysine. 4-Methyl-2-oxopentanoate + Thiamin diphosphate <=> 3-Methyl-1-hydroxybutyl-ThPP + CO2 (R07601, EC 1.2.4.4). Catalysed by 2-oxoisovalerate dehydrogenase E1 component subunit alpha: pdhA (KGD83_00685), KGD83_09400, pdhA (KGD83_27950); 2-oxoisovalerate dehydrogenase E1 component subunit beta: KGD83_00680, KGD83_09405, KGD83_27945. Then: 3-Methyl-1-hydroxybutyl-ThPP + Enzyme N6-(lipoyl)lysine <=> [Dihydrolipoyllysine-residue (2-methylpropanoyl)transferase] S-(3-methylbutanoyl)dihydrolipoyllysine + Thiamin diphosphate (R07602, EC 1.2.4.4). Catalysed by 2-oxoisovalerate dehydrogenase E1 component subunit alpha: pdhA, KGD83_09400; 2-oxoisovalerate dehydrogenase E1 component subunit beta: KGD83_00680, KGD83_09405, KGD83_27945.
3. [Dihydrolipoyllysine-residue (2-methylpropanoyl)transferase] S-(3-methylbutanoyl)dihydrolipoyllysine <=> 3-Methylbutanoyl-CoA + Enzyme N6-(dihydrolipoyl)lysine. 3-Methylbutanoyl-CoA + Enzyme N6-(dihydrolipoyl)lysine <=> CoA + [Dihydrolipoyllysine-residue (2-methylpropanoyl)transferase] S-(3-methylbutanoyl)dihydrolipoyllysine (R04097, EC 2.3.1.168). Catalysed by 2-oxoisovalerate dehydrogenase E2 component (dihydrolipoyl transacylase): KGD83_00675, KGD83_27940.
4. Enzyme N6-(dihydrolipoyl)lysine <=> Enzyme N6-(lipoyl)lysine. Reaction R07618 (lpdA), as in step 6 of module M00009.
5. From the product of step 3: 3-Methylbutanoyl-CoA <=> 3-Methylcrotonyl-CoA. 3-Methylbutanoyl-CoA + FAD <=> 3-Methylcrotonyl-CoA + FADH2 (R04095, EC 1.3.8.7). Catalysed by acyl-CoA dehydrogenase: KGD83_10995, KGD83_19950.
6. 3-Methylcrotonyl-CoA <=> 3-Methylglutaconyl-CoA. ATP + 3-Methylcrotonyl-CoA + HCO3- <=> ADP + Orthophosphate + 3-Methylglutaconyl-CoA (R04138, EC 6.4.1.4). Catalysed by 3-methylcrotonyl-CoA carboxylase alpha subunit: KGD83_09290; 3-methylcrotonyl-CoA carboxylase beta subunit: KGD83_09295.
7. 3-Methylglutaconyl-CoA <=> (S)-3-Hydroxy-3-methylglutaryl-CoA. (S)-3-Hydroxy-3-methylglutaryl-CoA <=> 3-Methylglutaconyl-CoA + H2O (R02085, EC 4.2.1.18). Catalysed by methylglutaconyl-CoA hydratase: KGD83_08615.
8. (S)-3-Hydroxy-3-methylglutaryl-CoA <=> Acetoacetate. (S)-3-Hydroxy-3-methylglutaryl-CoA <=> Acetyl-CoA + Acetoacetate (R01360, EC 4.1.3.4). Catalysed by hydroxymethylglutaryl-CoA lyase: KGD83_20760.
